Glutamate metabolism in an organism or community that the file does not name
Subsystem of 100 (emmaatlls/git_repository_emma), a genome-scale metabolic model of an organism or community that the file does not name. It holds 8 reactions and 12 genes.
The model file names no subsystems; reactions are grouped by the subsystem or pathway that their identifiers have in BiGG, VMH, KEGG or MetaCyc, so a group may be only a fragment of its pathway.

1. Glutaminase, EC 1.4.1.13, 1.4.7.1, 3.5.1.2, 3.5.1.38, 4.3.3.6, 6.3.4.2, 6.3.5.2, 6.3.5.4, 6.3.5.5
   L-Glutamine + H2O -> L-Glutamate + Ammonium  (periplasm)
   Genes: DNMBOK_00783

2. Glutamine synthetase, EC 6.3.1.2
   ATP + L-Glutamate + Ammonium -> ADP + L-Glutamine + H+ + Phosphate  (cytosol)
   Genes: DNMBOK_02018

3. Glutaminase, EC 1.4.1.13, 1.4.7.1, 3.5.1.2, 3.5.1.38, 4.3.3.6, 6.3.4.2, 6.3.5.2, 6.3.5.4, 6.3.5.5
   L-Glutamine + H2O -> L-Glutamate + Ammonium  (cytosol)
   Genes: DNMBOK_02041 or DNMBOK_04683 or DNMBOK_05010

4. Glutamate Decarboxylase, EC 4.1.1.15
   L-Glutamate + H+ -> 4-Aminobutanoate + CO2  (cytosol)
   Genes: DNMBOK_01039

5. Glutamate dehydrogenase  NAD, EC 1.4.1.2, 1.4.1.3, 1.4.1.4
   L-Glutamate + H2O + NAD+ <-> 2-Oxoglutarate + H+ + NADH + Ammonium  (cytosol)
   Genes: DNMBOK_00220 or DNMBOK_03779 or DNMBOK_05114

6. Glutamate dehydrogenase (NADP), EC 1.4.1.13, 1.4.1.3, 1.4.1.4
   L-Glutamate + H2O + NADP+ <-> 2-Oxoglutarate + H+ + NADPH + Ammonium  (cytosol)
   Genes: DNMBOK_00220 or DNMBOK_03779 or DNMBOK_05114

7. Glutamate synthase  NADH2, EC 1.4.1.14
   2-Oxoglutarate + L-Glutamine + H+ + NADH -> 2 L-Glutamate + NAD+  (cytosol)
   Genes: DNMBOK_01918 or (DNMBOK_01814 and DNMBOK_01815)

8. Glutamate synthase (NADPH), EC 1.4.1.13
   2-Oxoglutarate + L-Glutamine + H+ + NADPH -> 2 L-Glutamate + NADP+  (cytosol)
   Genes: DNMBOK_01815 or DNMBOK_01918 or (DNMBOK_01814 and DNMBOK_01815)

Genes: DNMBOK_02018, DNMBOK_01039, DNMBOK_00220, DNMBOK_03779, DNMBOK_05114, DNMBOK_02041, DNMBOK_04683, DNMBOK_05010, DNMBOK_00783, DNMBOK_01918, DNMBOK_01814, DNMBOK_01815